One subsystem of PS_utrecht_gapfilled_RCH2-glucose (NJPBioInfoProjects/bf768_final_project_psimiae_database), a genome-scale metabolic model of an organism or community that the file does not name: 3 reactions.
The model file names no subsystems; reactions are grouped by the subsystem or pathway that their identifiers have in BiGG, VMH, KEGG or MetaCyc, so a group may be only a fragment of its pathway.

1. fumarate reductase, EC 1.3.99.1
   Fumarate + 2-Demethylmenaquinol 8 → Succinate + 2-Demethylmenaquinone 8  (cytosol)
   MetaNetX MNXR99639

2. citrate oxaloacetate-lyase (forming acetate from the pro-S carboxymethyl group of citrate), EC 4.1.3.6
   Acetate + Oxaloacetate → Citrate  (cytosol)
   Rhea 10763, 10761; KEGG R00362; MetaNetX MNXR96731

3. citrate hydroxymutase, EC 4.2.1.3
   Citrate → Isocitrate  (cytosol)
   KEGG R01324; MetaNetX MNXR95384

Subsystem: Citric Acid Cycle